One subsystem of OptFlux repository model yeast_7.6, a genome-scale metabolic model of Saccharomyces cerevisiae S288C: 1 reaction and 1 gene.
The model file names no subsystems; reactions are grouped by the subsystem or pathway that their identifiers have in BiGG, VMH, KEGG or MetaCyc, so a group may be only a fragment of its pathway.

1. peroxisomal acyl-CoA thioesterase
   H2O + stearoyl-CoA => CoA + H+ + stearate  (peroxisome)
   Genes: TES1
   Evidence: PMID 10092594
   KEGG R08174

Subsystem: Biosynthesis of unsaturated fatty acids